Purine metabolism in Limosilactobacillus gastricus PS3
Subsystem of Lactobacillus gastricus PS3 (Tjmoutinho/Lactobacillus), a genome-scale metabolic model of Limosilactobacillus gastricus PS3. It holds 38 reactions and 33 genes.
The model file names no subsystems; reactions are grouped by the subsystem or pathway that their identifiers have in BiGG, VMH, KEGG or MetaCyc, so a group may be only a fragment of its pathway.

1. ATP phosphohydrolase (protein-secreting), EC 3.6.1.15, 3.6.1.3, 3.6.1.5
   H2O + ATP -> ADP + Phosphate + H+  (cytosol)
   Genes: 1144300_._3_._peg_._488 or 1144300_._3_._peg_._978

2. guanosine-3',5'-bis(diphosphate) 3'-diphosphohydrolase, EC 3.1.7.2
   H2O + Guanosine 3',5'-bis(diphosphate) -> PPi + GDP  (cytosol)
   Genes: 1144300_._3_._peg_._110

3. ATP:AMP phosphotransferase, EC 2.7.4.3
   ATP + AMP + H+ <-> 2 ADP  (cytosol)
   Genes: 1144300_._3_._peg_._519

4. 2'-Deoxyguanosine 5'-triphosphate:oxydized-thioredoxin 2'-oxidoreductase, EC 1.17.4.2
   GTP + trdrd -> H2O + dGTP + trdox  (cytosol)
   Genes: 1144300_._3_._peg_._946

5. ATP:deoxyguanosine 5'-phosphotransferase, EC 2.7.1.113
   ATP + Deoxyguanosine <-> ADP + H+ + dGMP  (cytosol)
   Genes: (1144300_._3_._peg_._1058 and 1144300_._3_._peg_._1058) or 1144300_._3_._peg_._1058

6. ATP:(d)GMP phosphotransferase, EC 2.7.4.12, 2.7.4.8
   ATP + H+ + dGMP <-> ADP + dGDP  (cytosol)
   Genes: 1144300_._3_._peg_._1134 or 1144300_._3_._peg_._1134

7. Adenosine ribohydrolase, EC 3.2.2.1, 3.2.2.7, 3.2.2.8
   H2O + Adenosine <-> D-Ribose + Adenine  (cytosol)
   Genes: 1144300_._3_._peg_._263

8. Xanthosine ribohydrolase, EC 3.2.2.1, 3.2.2.8
   H2O + Xanthosine <-> D-Ribose + XAN  (cytosol)
   Genes: 1144300_._3_._peg_._263

9. Inosine ribohydrolase, EC 3.2.2.1, 3.2.2.2, 3.2.2.8
   H2O + Inosine <-> D-Ribose + HYXN  (cytosol)
   Genes: 1144300_._3_._peg_._263

10. Guanosine ribohydrolase, EC 3.2.2.1, 3.2.2.8
   H2O + Guanosine <-> D-Ribose + Guanine  (cytosol)
   Genes: 1144300_._3_._peg_._263

11. GMP:diphosphate 5-phospho-alpha-D-ribosyltransferase, EC 2.4.2.22, 2.4.2.7, 2.4.2.8
   PRPP + Guanine -> PPi + H+ + GMP  (cytosol)
   Genes: 1144300_._3_._peg_._133

12. ATP:GMP phosphotransferase, EC 2.7.4.8
   ATP + H+ + GMP <-> ADP + GDP  (cytosol)
   Genes: 1144300_._3_._peg_._1134 or 1144300_._3_._peg_._1134

13. Guanine aminohydrolase, EC 3.5.4.3
   H2O + H+ + Guanine -> NH3 + XAN  (cytosol)
   Genes: 1144300_._3_._peg_._1012

14. XMP:pyrophosphate phosphoribosyltransferase, EC 2.4.2.22, 2.4.2.8
   PRPP + XAN -> PPi + H+ + XMP  (cytosol)
   Genes: 1144300_._3_._peg_._133 or 1144300_._3_._peg_._627

15. IMP:diphosphate phospho-D-ribosyltransferase, EC 2.4.2.8
   PRPP + HYXN -> PPi + H+ + IMP  (cytosol)
   Genes: 1144300_._3_._peg_._133

16. IMP:L-aspartate ligase (GDP-forming), EC 6.3.4.4
   GTP + L-Aspartate + IMP -> Phosphate + GDP + 2 H+ + Adenylosuccinate  (cytosol)
   Genes: 1144300_._3_._peg_._1741

17. N6-(1,2-dicarboxyethyl)AMP AMP-lyase (fumarate-forming), EC 4.3.2.2
   Adenylosuccinate <-> AMP + Fumarate  (cytosol)
   Genes: 1144300_._3_._peg_._1261 or 1144300_._3_._peg_._1261

18. 1-(5'-Phosphoribosyl)-5-amino-4-(N-succinocarboxamide)-imidazole AMP-lyase, EC 4.3.2.2
   SAICAR <-> H+ + Fumarate + AICAR  (cytosol)
   Genes: 1144300_._3_._peg_._1261 or 1144300_._3_._peg_._1261

19. 10-Formyltetrahydrofolate:5'-phosphoribosyl-5-amino-4-imidazolecarboxamide formyltransferase, EC 2.1.2.3
   10-Formyltetrahydrofolate + AICAR <-> Tetrahydrofolate + FAICAR  (cytosol)
   Genes: 1144300_._3_._peg_._1253 and 1144300_._3_._peg_._1253

20. 10-Formyltetrahydrofolate:5'-phosphoribosylglycinamide formyltransferase, EC 2.1.2.2
   10-Formyltetrahydrofolate + GAR <-> H+ + Tetrahydrofolate + N-Formyl-GAR  (cytosol)
   Genes: 1144300_._3_._peg_._1254 or 1144300_._3_._peg_._1254

21. 5'-Phosphoribosylformylglycinamide:L-glutamine amido-ligase (ADP-forming), EC 6.3.5.3
   H2O + ATP + L-Glutamine + N-Formyl-GAR -> ADP + Phosphate + L-Glutamate + H+ + 5'-Phosphoribosylformylglycinamidine  (cytosol)
   Genes: 1144300_._3_._peg_._1257 and 1144300_._3_._peg_._1258 and 1144300_._3_._peg_._1259

22. 2-(Formamido)-N1-(5-phosphoribosyl)acetamidine cyclo-ligase (ADP-forming), EC 6.3.3.1
   ATP + 5'-Phosphoribosylformylglycinamidine <-> ADP + Phosphate + H+ + AIR  (cytosol)
   Genes: 1144300_._3_._peg_._1255 or 1144300_._3_._peg_._1255

23. IMP 1,2-hydrolase (decyclizing), EC 2.1.2.3, 3.5.4.10
   H2O + IMP <-> FAICAR  (cytosol)
   Genes: 1144300_._3_._peg_._1253 and 1144300_._3_._peg_._1253

24. AMP:diphosphate phospho-D-ribosyltransferase, EC 2.4.2.7, 2.4.2.8
   PRPP + Adenine -> PPi + AMP + H+  (cytosol)
   Genes: 1144300_._3_._peg_._1785 or 1144300_._3_._peg_._698

25. 5-phosphoribosylamine:diphosphate phospho-alpha-D-ribosyltransferase (glutamate-amidating), EC 2.4.2.14
   H2O + L-Glutamine + PRPP -> PPi + L-Glutamate + H+ + 5-Phosphoribosylamine  (cytosol)
   Genes: 1144300_._3_._peg_._1256

26. 5-Phospho-D-ribosylamine:glycine ligase (ADP-forming), EC 6.3.4.13
   ATP + Glycine + 5-Phosphoribosylamine -> ADP + Phosphate + H+ + GAR  (cytosol)
   Genes: 1144300_._3_._peg_._1252

27. 1-(5-Phosphoribosyl)-5-amino-4-carboxyimidazole:L-aspartate ligase (ADP-forming), EC 6.3.2.6
   ATP + L-Aspartate + 5'-Phosphoribosyl-4-carboxy-5-aminoimidazole -> ADP + Phosphate + H+ + SAICAR  (cytosol)
   Genes: 1144300_._3_._peg_._1260 or 1144300_._3_._peg_._1255

28. ADPribose ribophosphohydrolase, EC 3.6.1.-, 3.6.1.13, 3.6.1.21
   H2O + ADPribose -> AMP + 2 H+ + ribose-5-phosphate  (cytosol)
   Genes: 1144300_._3_._peg_._1828

29. ATP:deoxyadenosine 5'-phosphotransferase, EC 2.7.1.76
   ATP + Deoxyadenosine <-> ADP + H+ + dAMP  (cytosol)
   Genes: 1144300_._3_._peg_._1058 and 1144300_._3_._peg_._1058

30. ATP:dAMP phosphotransferase, EC 2.7.4.11, 2.7.4.3
   ATP + H+ + dAMP <-> ADP + dADP  (cytosol)
   Genes: 1144300_._3_._peg_._519

31. urate-3-ribonucleoside:phosphate D-ribosyltransferase, EC 2.4.2.16
   Phosphate + Urate-3-ribonucleoside <-> Urate + Ribose 1-phosphate  (cytosol)
   Genes: 1144300_._3_._peg_._551

32. 2'-Deoxyadenosine 5'-diphosphate:oxidized-thioredoxin 2'-oxidoreductase, EC 1.17.4.1
   ADP + trdrd -> H2O + dADP + trdox  (cytosol)
   Genes: 1144300_._3_._peg_._316 and 1144300_._3_._peg_._448 and 1144300_._3_._peg_._449

33. ATP:GTP 3'-diphosphotransferase, EC 2.7.6.5
   ATP + GTP <-> AMP + 2 H+ + Guanosine 5'-triphosphate,3'-diphosphate  (cytosol)
   Genes: 1144300_._3_._peg_._110 or (1144300_._3_._peg_._1853 or 1144300_._3_._peg_._963)

34. ATP:adenosine 5'-phosphotransferase, EC 2.7.1.20, 2.7.1.74
   ATP + Adenosine <-> ADP + AMP + H+  (cytosol)
   Genes: 1144300_._3_._peg_._228

35. 2'-Deoxyguanosine 5'-diphosphate:oxidized-thioredoxin 2'-oxidoreductase, EC 1.17.4.1
   GDP + trdrd -> H2O + dGDP + trdox  (cytosol)
   Genes: 1144300_._3_._peg_._316 and 1144300_._3_._peg_._448 and 1144300_._3_._peg_._449

36. 5-Hydroxyisourate amidohydrolase, EC 3.5.2.17
   H2O + 5-Hydroxyisourate -> H+ + 5-Hydroxy-2-oxo-4-ureido-2,5-dihydro-1H-imidazole-5-carboxylate  (cytosol)
   Genes: 1144300_._3_._peg_._127

37. rxn04457
   5-Hydroxy-2-oxo-4-ureido-2,5-dihydro-1H-imidazole-5-carboxylate -> CO2 + (R)-Allantoin  (cytosol)

38. 2'-Deoxyadenosine 5'-triphosphate:oxydized-thioredoxin 2'-oxidoreductase, EC 1.17.4.2
   ATP + trdrd -> H2O + dATP + trdox  (cytosol)
   Genes: 1144300_._3_._peg_._946